One subsystem of AGORA2 Salmonella enterica subsp enterica serovar Newport str CVM 35202, a genome-scale metabolic model of Salmonella enterica subsp enterica serovar Newport str CVM 35202, version 2.01: 4 reactions and 6 genes.

1. 3alpha,7alpha,24-trihydroxy-5beta-cholestanoyl-CoA oxidoreductase (NAD)
   25(S)-trihydroxycoprostanoyl-CoA + NAD+ ⇌ 3a,7a-Dihydroxy-5b-24-oxocholestanoyl-CoA + H+ + NADH  (cytosol)
   Genes: SEEN202_RS30590 or SEEN202_RS38815

2. cholesterol ester acylhydrolase
   H2O + cholesterol ester ⇌ R total 2 position + cholesterol + H+  (cytosol)
   Genes: WP_000210990.1

3. 11-Deoxycorticosterone ketol-isomerase
   11-deoxycorticosterone ⇌ 20-Hydroxy-3-oxopregn-4-en-21-al  (cytosol)
   Genes: WP_000724126.1 or SEEN202_RS29460

4. Steryl-Sulfatase, EC 3.1.6.2
   3beta-hydroxyandrost-5-en-17-one 3-sulfate(1-) + H2O → 3beta-hydroxyandrost-5-en-17-one + H+ + sulfate  (cytosol)
   Genes: SEEN202_RS28300

Subsystem: Steroid metabolism